methylerythritol phosphate pathway II in Roseburia hominis
Subsystem of Generated by homology with MetaCyc database (JunGeng/Microbiota-D3), a genome-scale metabolic model of Roseburia hominis. It holds 7 reactions and 8 genes.

- (E)-4-hydroxy-3-methylbut-2-en-1-yl diphosphate + 2 H+ + 2 Reduced-ferredoxins → isopentenyl diphosphate + 2 Oxidized-ferredoxins + H2O in the system. isopentenyl-diphosphate:NAD(P)+ oxidoreductase (EC 1.17.7.4), encoded by WP_014079828.1.
- (E)-4-hydroxy-3-methylbut-2-en-1-yl diphosphate + 2 H+ + 2 Reduced-ferredoxins → dimethylallyl diphosphate + 2 Oxidized-ferredoxins + H2O in the system. dimethylallyl-diphosphate:NAD(P)+ oxidoreductase (EC 1.17.7.4), encoded by WP_014079828.1.
- D-glyceraldehyde 3-phosphate + H+ + pyruvate → CO2 + 1-deoxy-D-xylulose 5-phosphate in the system. 1-deoxy-D-xylulose-5-phosphate synthase;1-deoxy-D-xylulose 5-phosphate synthase;1-deoxyxylulose-5-phosphate synthase (EC 2.2.1.7), encoded by WP_014079373.1 or WP_014079915.1 or WP_014080936.1.
- 2-C-methyl-D-erythritol 4-phosphate + NADP+ ⇌ 1-deoxy-D-xylulose 5-phosphate + NADPH + H+ in the system. 1-deoxy-D-xylulose 5-phosphate reductoisomerase;1-deoxy-D-ribulose 5-phosphate reductoisomerase (EC 1.1.1.267), encoded by WP_044024637.1.
- 2-C-methyl-D-erythritol 4-phosphate + CTP + H+ → 4-(cytidine 5'-diphospho)-2-C-methyl-D-erythritol + diphosphate in the system. 2-C-methyl-D-erythritol 4-phosphate cytidylyltransferase;4-diphosphocytidyl-2C-methyl-D-erythritol synthase (EC 2.7.7.60), encoded by WP_014078747.1.
- 4-(cytidine 5'-diphospho)-2-C-methyl-D-erythritol + ATP → 2-phospho-4-(cytidine 5'-diphospho)-2-C-methyl-D-erythritol + ADP + H+ in the system. 4-(cytidine 5'-diphospho)-2-C-methyl-D-erythritol kinase;4-diphosphocytidyl-2-C-methyl-D-erythritol kinase (EC 2.7.1.148), encoded by WP_014080478.1.
- 2-phospho-4-(cytidine 5'-diphospho)-2-C-methyl-D-erythritol → 2-C-methyl-D-erythritol-2,4-cyclodiphosphate + CMP in the system. 2-C-methyl-D-erythritol 2,4-cyclodiphosphate synthase;2C-methyl-D-erythritol 2,4-cyclodiphosphate synthase (EC 4.6.1.12), encoded by WP_044024678.1.